AGORA2 Enterococcus faecalis B3119: genome-scale metabolic model of Enterococcus faecalis B3119 (version 2.01)
AGORA2 reconstructs the metabolism of human-associated microbes: drafts from KBase/ModelSEED refined with the DEMETER pipeline (Heinken et al. 2023, PMID 36658342).

The model has 1233 reactions, 1065 metabolites and 787 genes. Metabolites by compartment: cytosol 900, extracellular space 165.

Subsystems (reactions, genes):
- Exchange/demand reaction: 180, 126
- Transport, extracellular: 174, 181
- Glycerophospholipid metabolism: 155, 21
- Fatty acid synthesis: 109, 6
- Nucleotide interconversion: 71, 37
- Cell wall biosynthesis: 64, 29
- Glycolysis/gluconeogenesis: 30, 36
- Ubiquinone and other terpenoid-quinone biosynthesis: 24, 11
- Folate metabolism: 22, 17
- Pyrimidine synthesis: 22, 15
- Pentose phosphate pathway: 20, 16
- Peptide metabolism: 18, 2
- Pyruvate metabolism: 17, 23
- Pyrimidine catabolism: 16, 12
- Valine, leucine, and isoleucine metabolism: 14, 7
- Arginine and proline metabolism: 14, 19
- Purine catabolism: 12, 12
- Aminosugar metabolism: 12, 16
- Terpenoid backbone biosynthesis: 12, 6
- Vitamin B12 metabolism: 11, 1
- CoA synthesis: 11, 12
- Purine synthesis: 11, 12
- Methionine and cysteine metabolism: 11, 16
- Reactions with no subsystem: 11, 10
- Phenylalanine metabolism: 11, 14
- Fructose and mannose metabolism: 11, 9
- NAD metabolism: 11, 9
- Glycine, serine, alanine, and threonine metabolism: 10, 8
- Starch and sucrose metabolism: 10, 12
- Thiamine metabolism: 9, 10
- Galactose metabolism: 8, 13
- Lysine metabolism: 7, 6
- Pentose and glucuronate interconversions: 7, 9
- Heme synthesis: 7, 2
- Alanine and aspartate metabolism: 6, 7
- Glutamate metabolism: 6, 6
- Drug metabolism: 6, 7
- Vitamin B2 metabolism: 6, 7
- Tyrosine metabolism: 5, 6
- Squalene and cholesterol synthesis: 5, 5
- Propanoate metabolism: 4, 4
- Nucleotide salvage pathway: 4, 4
- Glutathione metabolism: 4, 4
- Citric acid cycle: 4, 6
- Cholesterol metabolism: 4, 5
- Urea cycle: 4, 1
- Fatty acid oxidation: 3, 5
- Butanoate metabolism: 3, 2
- Plant polysaccharide degradation: 3, 0
- Inositol phosphate metabolism: 3, 1
- Glyoxylate and dicarboxylate metabolism: 3, 2
- ROS detoxification: 3, 3
- Benzoate degradation: 2, 2
- Vitamin B6 metabolism: 2, 1
- Nucleotide sugar metabolism: 2, 3
- tRNA Charging: 2, 1
- Selenoamino acid metabolism: 2, 2
- Unassigned: 2, 5
- Aminobenzoate degradation: 1, 1
- Ascorbate and aldarate metabolism: 1, 1
- Beta-alanine metabolism: 1, 1
- Biotin metabolism: 1, 3
- Heparan sulfate degradation: 1, 3
- Tetrahydrobiopterin metabolism: 1, 1
- Miscellaneous: 1, 0
- Biosynthesis of siderophore group nonribosomal peptides: 1, 1
- Oxidative phosphorylation: 1, 1
- Lipoate metabolism: 1, 2
- Lipopolysaccharide biosynthesis: 1, 1
- Others: 1, 1
- Sulfur metabolism: 1, 2